Alanine and aspartate metabolism in Escherichia coli ONT H33 str C48 93
Subsystem of AGORA2 Escherichia coli ONT H33 str C48 93, a genome-scale metabolic model of Escherichia coli ONT H33 str C48 93, version 2.01. It holds 10 reactions and 12 genes.

1. Alanine Racemase, EC 5.1.1.1
   L-alanine <-> D-alanine  (cytosol)
   Genes: 1090930.3.1045.peg or 1090930.3.4182.peg

2. D-alanine--D-alanine ligase (EC 6.3.2.4)
   2 D-alanine + ATP -> ADP + D-Alanyl-D-alanine + H+ + phosphate  (cytosol)

3. D-Amino acid dehydrogenase, EC 1.4.99.1
   D-alanine + FAD + H2O -> FADH2 + Ammonium + Pyruvate  (cytosol)
   Genes: C4893_RS17800

4. Argininosuccinate Lyase, EC 4.3.2.1
   N(omega)-(L-Arginino)succinate <-> L-arginine + Fumarate  (cytosol)
   Genes: 1090930.3.1003_25.peg or 1090930.3.4093_26.peg

5. Argininosuccinate Synthase, EC 6.3.4.5
   L-aspartate + ATP + L-citrulline -> AMP + N(omega)-(L-Arginino)succinate + H+ + Diphosphate  (cytosol)
   Genes: 1090930.3.3269_23.peg

6. Asparagine Synthase (Glutamine-Hydrolysing), EC 6.3.5.4
   L-aspartate + ATP + L-glutamine + H2O -> AMP + L-asparagine + L-glutamate + H+ + Diphosphate  (cytosol)
   Genes: 1090930.3.597_11.peg

7. L-Asparagine Amidohydrolase / Cyanoamino Acid Metabolism / Nitrogen Metabolism Ec:3.5.1.1 Ec:3.5.1.38
   L-asparagine + H2O -> L-aspartate + Ammonium  (cytosol)
   Genes: 1090930.3.2953_15.peg or 1090930.3.4726_16.peg

8. asparagine synthetase, EC 6.3.1.1
   L-aspartate + ATP + Ammonium -> AMP + L-asparagine + H+ + Diphosphate  (cytosol)
   Genes: 1090930.3.3878.peg

9. L-aspartase, EC 4.3.1.1
   L-aspartate -> Fumarate + Ammonium  (cytosol)
   Genes: C4893_RS02780

10. Aspartate Transaminase, EC 2.6.1.1
   2-Oxoglutarate + L-aspartate <-> L-glutamate + Oxaloacetate  (cytosol)
   Genes: 1090930.3.711.peg

Genes: 1090930.3.1045.peg, 1090930.3.4182.peg, 1090930.3.1003_25.peg, 1090930.3.4093_26.peg, 1090930.3.3269_23.peg, 1090930.3.597_11.peg, 1090930.3.3878.peg, C4893_RS02780, 1090930.3.711.peg, C4893_RS17800, 1090930.3.2953_15.peg, 1090930.3.4726_16.peg